A KEGG organism pathway
Organism: Oceanimonas pelagia (Prokaryotes > Bacteria > other Gammaproteobacteria > Oceanimonas)
Genes are placed on KEGG's reference pathway by orthology. The organism may not use every step.

[Reaction sequence 1]
1. Pyruvate => (S)-2-Acetolactate. (S)-2-Acetolactate + CO2 <=> 2 Pyruvate (R00226, EC 2.2.1.6). Catalysed by acetolactate synthase I/II/III large subunit: PU634_00885, ilvG (PU634_16010); acetolactate synthase I/III small subunit: ilvN (PU634_00890); acetolactate synthase II small subunit: ilvM (PU634_16015).
2. (S)-2-Acetolactate <=> 3-Hydroxy-3-methyl-2-oxobutanoic acid (R05071, EC 1.1.1.86). Catalysed by ketol-acid reductoisomerase: ilvC (PU634_00115).
3. 3-Hydroxy-3-methyl-2-oxobutanoic acid => (R)-2,3-Dihydroxy-3-methylbutanoate. (R)-2,3-Dihydroxy-3-methylbutanoate + NADP+ <=> 3-Hydroxy-3-methyl-2-oxobutanoic acid + NADPH + H+ (R04440, EC 1.1.1.86). Catalysed by ketol-acid reductoisomerase: ilvC.
  Alternative to steps 2-3: (S)-2-Acetolactate => (R)-2,3-Dihydroxy-3-methylbutanoate. (R)-2,3-Dihydroxy-3-methylbutanoate + NADP+ <=> (S)-2-Acetolactate + NADPH + H+ (R04439, EC 1.1.1.86). Catalysed by ketol-acid reductoisomerase: ilvC.
4. (R)-2,3-Dihydroxy-3-methylbutanoate => 3-Methyl-2-oxobutanoic acid. (R)-2,3-Dihydroxy-3-methylbutanoate <=> 3-Methyl-2-oxobutanoic acid + H2O (R04441, EC 4.2.1.9). Catalysed by dihydroxy-acid dehydratase: ilvD (PU634_15575), ilvD (PU634_16025).
5. 3-Methyl-2-oxobutanoic acid <=> L-Valine. L-Valine + 2-Oxoglutarate <=> 3-Methyl-2-oxobutanoic acid + L-Glutamate (R01214, EC 2.6.1.42). Catalysed by branched-chain amino acid aminotransferase: PU634_16020.
6. New starting compound: 2-Oxobutanoate => (S)-2-Aceto-2-hydroxybutanoate. Pyruvate + 2-Oxobutanoate <=> (S)-2-Aceto-2-hydroxybutanoate + CO2 (R08648, EC 2.2.1.6). Catalysed by acetolactate synthase I/II/III large subunit: PU634_00885, ilvG; acetolactate synthase I/III small subunit: ilvN; acetolactate synthase II small subunit: ilvM.
7. (S)-2-Aceto-2-hydroxybutanoate <=> (R)-3-Hydroxy-3-methyl-2-oxopentanoate (R05069, EC 1.1.1.86). Catalysed by ketol-acid reductoisomerase: ilvC.
8. (R)-3-Hydroxy-3-methyl-2-oxopentanoate => (R)-2,3-Dihydroxy-3-methylpentanoate. (R)-2,3-Dihydroxy-3-methylpentanoate + NADP+ <=> (R)-3-Hydroxy-3-methyl-2-oxopentanoate + NADPH + H+ (R05068, EC 1.1.1.86). Catalysed by ketol-acid reductoisomerase: ilvC.
9. (R)-2,3-Dihydroxy-3-methylpentanoate => (S)-3-Methyl-2-oxopentanoic acid. (R)-2,3-Dihydroxy-3-methylpentanoate <=> (S)-3-Methyl-2-oxopentanoic acid + H2O (R05070, EC 4.2.1.9). Catalysed by dihydroxy-acid dehydratase: ilvD.
10. (S)-3-Methyl-2-oxopentanoic acid <=> L-Isoleucine. L-Isoleucine + 2-Oxoglutarate <=> (S)-3-Methyl-2-oxopentanoic acid + L-Glutamate (R02199, EC 2.6.1.42). Catalysed by branched-chain amino acid aminotransferase: PU634_16020.

[Reaction sequence 2]
1. Oxaloacetate + Acetyl-CoA => Citrate. Citrate + CoA <=> Acetyl-CoA + H2O + Oxaloacetate (R00351, EC 2.3.3.1, 2.3.3.5). Catalysed by citrate synthase: PU634_08370; 2-methylcitrate synthase: prpC (PU634_05735), prpC (PU634_07595).
2. Citrate => Isocitrate. Citrate <=> cis-Aconitate + H2O (R01325, EC 4.2.1.3). Catalysed by aconitate hydratase: acnA (PU634_09940); aconitate hydratase 2 / 2-methylisocitrate dehydratase: acnB (PU634_01605). Then: Isocitrate <=> cis-Aconitate + H2O (R01900, EC 4.2.1.3). Catalysed by aconitate hydratase: acnA; aconitate hydratase 2 / 2-methylisocitrate dehydratase: acnB. Alternatively: Citrate <=> Isocitrate (R01324, EC 4.2.1.3). Catalysed by aconitate hydratase: acnA; aconitate hydratase 2 / 2-methylisocitrate dehydratase: acnB.
3. Isocitrate => 2-Oxoglutarate. Isocitrate + NADP+ <=> Oxalosuccinate + NADPH + H+ (R01899, EC 1.1.1.42). Catalysed by isocitrate dehydrogenase: PU634_00445. Then: Oxalosuccinate <=> 2-Oxoglutarate + CO2 (R00268, EC 1.1.1.42). Catalysed by isocitrate dehydrogenase: PU634_00445. Alternatively: Isocitrate + NADP+ <=> 2-Oxoglutarate + CO2 + NADPH + H+ (R00267, EC 1.1.1.42). Catalysed by isocitrate dehydrogenase: PU634_00445. Alternatively: Isocitrate + NAD+ <=> 2-Oxoglutarate + CO2 + NADH + H+ (R00709, EC 1.1.1.41). Catalysed by isocitrate dehydrogenase (NAD+): PU634_03435.

[Reaction sequence 3]
1. L-Glutamate => N-Acetyl-L-glutamate. Acetyl-CoA + L-Glutamate <=> CoA + N-Acetyl-L-glutamate (R00259, EC 2.3.1.1). Catalysed by amino-acid N-acetyltransferase: argA (PU634_09120).
2. N-Acetyl-L-glutamate => N-Acetyl-L-glutamate 5-phosphate. ATP + N-Acetyl-L-glutamate <=> ADP + N-Acetyl-L-glutamate 5-phosphate (R02649, EC 2.7.2.8). Catalysed by acetylglutamate kinase: argB (PU634_17065).
3. N-Acetyl-L-glutamate 5-phosphate => N-Acetyl-L-glutamate 5-semialdehyde. N-Acetyl-L-glutamate 5-semialdehyde + Orthophosphate + NADP+ <=> N-Acetyl-L-glutamate 5-phosphate + NADPH + H+ (R03443, EC 1.2.1.38). Catalysed by N-acetyl-gamma-glutamyl-phosphate reductase: argC (PU634_17060).
4. N-Acetyl-L-glutamate 5-semialdehyde => N-Acetylornithine. N-Acetylornithine + 2-Oxoglutarate <=> N-Acetyl-L-glutamate 5-semialdehyde + L-Glutamate (R02283, EC 2.6.1.11). Catalysed by acetylornithine/N-succinyldiaminopimelate aminotransferase: PU634_02410.
5. N-Acetylornithine => L-Ornithine. N-Acetylornithine + H2O <=> Acetate + L-Ornithine (R00669, EC 3.5.1.16). Catalysed by acetylornithine deacetylase: argE (PU634_17055).

[Reaction sequence 4]
1. 3-Methyl-2-oxobutanoic acid + Acetyl-CoA => alpha-Isopropylmalate. alpha-Isopropylmalate + CoA <=> Acetyl-CoA + 3-Methyl-2-oxobutanoic acid + H2O (R01213, EC 2.3.3.13). Catalysed by 2-isopropylmalate synthase: leuA (PU634_00880).
2. alpha-Isopropylmalate => (2R,3S)-3-Isopropylmalate. alpha-Isopropylmalate <=> 2-Isopropylmaleate + H2O (R03968, EC 4.2.1.33). Catalysed by 3-isopropylmalate/(R)-2-methylmalate dehydratase large subunit: leuC (PU634_00870); 3-isopropylmalate/(R)-2-methylmalate dehydratase small subunit: leuD (PU634_00865). Then: (2R,3S)-3-Isopropylmalate <=> 2-Isopropylmaleate + H2O (R04001, EC 4.2.1.33). Catalysed by 3-isopropylmalate/(R)-2-methylmalate dehydratase large subunit: leuC; 3-isopropylmalate/(R)-2-methylmalate dehydratase small subunit: leuD.
3. (2R,3S)-3-Isopropylmalate => 4-Methyl-2-oxopentanoate. (2R,3S)-3-Isopropylmalate + NAD+ <=> (2S)-2-Isopropyl-3-oxosuccinate + NADH + H+ (R04426, EC 1.1.1.85). Catalysed by 3-isopropylmalate dehydrogenase: leuB (PU634_00875). Then: 4-Methyl-2-oxopentanoate + CO2 <=> (2S)-2-Isopropyl-3-oxosuccinate (R01652). Non-enzymatic.

[Reaction sequence 5]
1. L-Aspartate => 4-Phospho-L-aspartate. ATP + L-Aspartate <=> ADP + 4-Phospho-L-aspartate (R00480, EC 2.7.2.4). Catalysed by aspartate kinase: PU634_06030, lysC (PU634_09125).
2. 4-Phospho-L-aspartate => L-Aspartate 4-semialdehyde. L-Aspartate 4-semialdehyde + Orthophosphate + NADP+ <=> 4-Phospho-L-aspartate + NADPH + H+ (R02291, EC 1.2.1.11). Catalysed by aspartate-semialdehyde dehydrogenase: asd (PU634_02790).
3. L-Aspartate 4-semialdehyde => L-2,4-Diaminobutanoate. L-Glutamate + L-Aspartate 4-semialdehyde <=> 2-Oxoglutarate + L-2,4-Diaminobutanoate (R06977, EC 2.6.1.76). Catalysed by diaminobutyrate-2-oxoglutarate transaminase: ectB (PU634_06020).
4. L-2,4-Diaminobutanoate => N(gamma)-Acetyldiaminobutyrate. L-2,4-Diaminobutanoate + Acetyl-CoA <=> N(gamma)-Acetyldiaminobutyrate + CoA (R06978, EC 2.3.1.178). Catalysed by L-2,4-diaminobutyric acid acetyltransferase: ectA (PU634_06015).
5. N(gamma)-Acetyldiaminobutyrate => Ectoine. N(gamma)-Acetyldiaminobutyrate <=> H2O + Ectoine (R06979, EC 4.2.1.108). Catalysed by L-ectoine synthase: PU634_06025.

[Reaction sequence 6 (genes listed for only part of it)]
1. Pyruvate => (R)-2-Methylmalate. Reaction R07399. No gene is listed for this step.
2. (R)-2-Methylmalate => 2-Methylmaleate. (R)-2-Methylmalate <=> 2-Methylmaleate + H2O (R03896, EC 4.2.1.35). Catalysed by 3-isopropylmalate/(R)-2-methylmalate dehydratase large subunit: leuC; 3-isopropylmalate/(R)-2-methylmalate dehydratase small subunit: leuD.
3. 2-Methylmaleate => D-erythro-3-Methylmalate. 2-Methylmaleate + H2O <=> D-erythro-3-Methylmalate (R03898, EC 4.2.1.35). Catalysed by 3-isopropylmalate/(R)-2-methylmalate dehydratase large subunit: leuC; 3-isopropylmalate/(R)-2-methylmalate dehydratase small subunit: leuD.
4. D-erythro-3-Methylmalate => 2-Oxobutanoate. 2-Oxobutanoate + CO2 + NADH + H+ <=> D-erythro-3-Methylmalate + NAD+ (R00994, EC 1.1.1.85). Catalysed by 3-isopropylmalate dehydrogenase: leuB.

[Further reactions]
  2-Oxoglutarate <=> L-Glutamate. L-Alanine + 2-Oxoglutarate <=> Pyruvate + L-Glutamate (R00258, EC 2.6.1.2). Catalysed by alanine-synthesizing transaminase: PU634_10875.
  2-Oxoglutarate => Succinyl-CoA. 2-Oxoglutarate + CoA + NAD+ <=> Succinyl-CoA + CO2 + NADH + H+ (R08549, EC 1.2.1.105). Catalysed by 2-oxoglutarate dehydrogenase E1 component: sucA (PU634_08345); dihydrolipoyl dehydrogenase: lpdA (PU634_01585); 2-oxoglutarate dehydrogenase E2 component (dihydrolipoamide succinyltransferase): odhB (PU634_08340).
  2-Oxoadipate => Glutaryl-CoA. 2-Oxoadipate + CoA + NAD+ <=> Glutaryl-CoA + CO2 + NADH + H+ (R01933, EC 1.2.1.-). Catalysed by dihydrolipoyl dehydrogenase: lpdA; 2-oxoglutarate dehydrogenase E2 component (dihydrolipoamide succinyltransferase): odhB.
  2-Oxoadipate <=> L-2-Aminoadipate. L-2-Aminoadipate + 2-Oxoglutarate <=> 2-Oxoadipate + L-Glutamate (R01939, EC 2.6.1.39). Catalysed by 2-aminoadipate transaminase: PU634_13390.
  Pyruvate => Acetyl-CoA. Pyruvate + CoA + NAD+ <=> Acetyl-CoA + CO2 + NADH + H+ (R00209, EC 1.2.1.104). Catalysed by pyruvate dehydrogenase E1 component: aceE (PU634_01575); dihydrolipoyl dehydrogenase: lpdA; pyruvate dehydrogenase E2 component (dihydrolipoyllysine-residue acetyltransferase): aceF (PU634_01580).
  3-Methyl-2-oxobutanoic acid => 2-Methylpropanoyl-CoA. 3-Methyl-2-oxobutanoic acid + CoA + NAD+ <=> 2-Methylpropanoyl-CoA + CO2 + NADH + H+ (R01210, EC 1.2.1.25). Catalysed by 2-oxoisovalerate dehydrogenase E1 component subunit alpha: PU634_11085; 2-oxoisovalerate dehydrogenase E1 component subunit beta: PU634_11080; dihydrolipoyl dehydrogenase: lpdA; 2-oxoisovalerate dehydrogenase E2 component (dihydrolipoyl transacylase): PU634_11075.
  2-Oxobutanoate <=> (S)-2-Aminobutanoate. (S)-2-Aminobutanoate + 2-Oxoglutarate <=> 2-Oxobutanoate + L-Glutamate (R10991, EC 2.6.1.42). Catalysed by branched-chain amino acid aminotransferase: PU634_16020.
  (S)-3-Methyl-2-oxopentanoic acid => (S)-2-Methylbutanoyl-CoA. (S)-3-Methyl-2-oxopentanoic acid + CoA + NAD+ <=> (S)-2-Methylbutanoyl-CoA + CO2 + NADH + H+ (R03171, EC 1.2.1.25). Catalysed by 2-oxoisovalerate dehydrogenase E1 component subunit alpha: PU634_11085; 2-oxoisovalerate dehydrogenase E1 component subunit beta: PU634_11080; dihydrolipoyl dehydrogenase: lpdA; 2-oxoisovalerate dehydrogenase E2 component (dihydrolipoyl transacylase): PU634_11075.
  alpha-Isopropylmalate => (2R,3S)-3-Isopropylmalate. (2R,3S)-3-Isopropylmalate <=> alpha-Isopropylmalate (R10170, EC 4.2.1.33). Catalysed by 3-isopropylmalate/(R)-2-methylmalate dehydratase large subunit: leuC; 3-isopropylmalate/(R)-2-methylmalate dehydratase small subunit: leuD.
  (2R,3S)-3-Isopropylmalate => 4-Methyl-2-oxopentanoate. (2R,3S)-3-Isopropylmalate + NAD+ <=> 4-Methyl-2-oxopentanoate + CO2 + NADH + H+ (R10052, EC 1.1.1.85). Catalysed by 3-isopropylmalate dehydrogenase: leuB.
  4-Methyl-2-oxopentanoate <=> L-Leucine. L-Leucine + 2-Oxoglutarate <=> 4-Methyl-2-oxopentanoate + L-Glutamate (R01090, EC 2.6.1.42). Catalysed by branched-chain amino acid aminotransferase: PU634_16020.
  4-Methyl-2-oxopentanoate => 3-Methylbutanoyl-CoA. 4-Methyl-2-oxopentanoate + CoA + NAD+ <=> 3-Methylbutanoyl-CoA + CO2 + NADH + H+ (R01651, EC 1.2.1.25). Catalysed by 2-oxoisovalerate dehydrogenase E1 component subunit alpha: PU634_11085; 2-oxoisovalerate dehydrogenase E1 component subunit beta: PU634_11080; dihydrolipoyl dehydrogenase: lpdA; 2-oxoisovalerate dehydrogenase E2 component (dihydrolipoyl transacylase): PU634_11075.
  L-Alanine <=> Pyruvate. L-Alanine + Glyoxylate <=> Pyruvate + Glycine (R00369, EC 2.6.1.44, 2.6.1.-). Catalysed by alanine-glyoxylate transaminase / serine-glyoxylate transaminase / serine-pyruvate transaminase: PU634_05450; 2-aminoadipate transaminase: PU634_13390.
  2-(2'-Methylthio)ethylmalic acid <=> 3-(2'-Methylthio)ethylmalic acid (R08620, EC 4.2.1.170). Catalysed by 3-isopropylmalate/(R)-2-methylmalate dehydratase large subunit: leuC.
  Links 2-Oxo-5-methylthiopentanoic acid and Homomethionine. 2-Oxo-5-methylthiopentanoic acid + L-Amino acid <=> Homomethionine + 2-Oxo acid (R08622, EC 2.6.1.-). Catalysed by branched-chain amino acid aminotransferase: PU634_16020.
  2-(3'-Methylthio)propylmalic acid <=> 3-(3'-Methylthio)propylmalic acid (R08624, EC 4.2.1.170). Catalysed by 3-isopropylmalate/(R)-2-methylmalate dehydratase large subunit: leuC.
  Links 2-Oxo-6-methylthiohexanoic acid and Dihomomethionine. 2-Oxo-6-methylthiohexanoic acid + L-Amino acid <=> Dihomomethionine + 2-Oxo acid (R08626, EC 2.6.1.-). Catalysed by branched-chain amino acid aminotransferase: PU634_16020.
  2-(4'-Methylthio)butylmalic acid <=> 3-(4'-Methylthio)butylmalic acid (R08628, EC 4.2.1.170). Catalysed by 3-isopropylmalate/(R)-2-methylmalate dehydratase large subunit: leuC.
  2-(5'-Methylthio)pentylmalic acid <=> 3-(5'-Methylthio)pentylmalic acid (R08634, EC 4.2.1.170). Catalysed by 3-isopropylmalate/(R)-2-methylmalate dehydratase large subunit: leuC.
  2-(6'-Methylthio)hexylmalic acid <=> 3-(6'-Methylthio)hexylmalic acid (R08641, EC 4.2.1.170). Catalysed by 3-isopropylmalate/(R)-2-methylmalate dehydratase large subunit: leuC.
  2-(7'-Methylthio)heptylmalic acid <=> 3-(7'-Methylthio)heptylmalic acid (R08645, EC 4.2.1.170). Catalysed by 3-isopropylmalate/(R)-2-methylmalate dehydratase large subunit: leuC.

Name of this pathway: 2-Oxocarboxylic acid metabolism - Oceanimonas pelagia
KEGG pathway ope01210
Class: Pathway map

2-Oxocarboxylic acids, also called 2-oxo acids and alpha-keto acids, are the most elementary set of metabolites that includes pyruvate (2-oxopropanoate), 2-oxobutanoate, oxaloacetate (2-oxosuccinate) and 2-oxoglutarate. This diagram illustrates the architecture of chain extension and modification reaction modules for 2-oxocarboxylic acids. The chain extension module RM001 is a tricarboxylic pathway where acetyl-CoA derived carbon is used to extend the chain length by one. The chain modification modules RM002 (including RM032) and RM033, together with a reductive amination step (RC00006 or RC00036), generate basic and branched-chain amino acids, respectively. The modification module RM030 is used in the biosynthesis of glucosinolates, a class of plant secondary metabolites, for conversion to oxime followed by addition of thio-glucose moiety. Furthermore, the chain extension from 2-oxoadipate to 2-oxosuberate is followed by coenzyme B biosynthesis in methonogenic archaea.

[Modules complete in this genome]
  Valine/isoleucine biosynthesis, pyruvate => valine / 2-oxobutanoate => isoleucine (M00019)
  Ornithine biosynthesis, glutamate => ornithine (M00028)
  Ectoine biosynthesis, aspartate => ectoine (M00033)
  Citrate cycle, first carbon oxidation, oxaloacetate => 2-oxoglutarate (M00010)
  Citrate cycle, second carbon oxidation, 2-oxoglutarate => oxaloacetate (M00011)
  Leucine biosynthesis, 2-oxoisovalerate => 2-oxoisocaproate (M00432)
  Pyruvate oxidation, pyruvate => acetyl-CoA (M00307)

[Related pathways]
  Citrate cycle (TCA cycle); Arginine biosynthesis; Alanine, aspartate and glutamate metabolism; Glycine, serine and threonine metabolism; Cysteine and methionine metabolism; Valine, leucine and isoleucine biosynthesis; Lysine biosynthesis; Lysine degradation; Pyruvate metabolism; Propanoate metabolism; Methane metabolism
